AGORA 1.03 Pseudomonas stutzeri DSM 4166: Histidine metabolism
Organism: Pseudomonas stutzeri DSM 4166
15 reactions and 19 genes.

1. ATP phosphoribosyltransferase, EC 2.4.2.17
   ATP + 5-Phospho-alpha-D-ribose 1-diphosphate → Diphosphate + 1-(5-Phosphoribosyl)-ATP  (cytosol)
   Genes: 996285.3.peg.1015 or 996285.3.peg.3761 or 996285.3.peg.4254

2. phosphoribosyl-ATP pyrophosphatase, EC 3.6.1.31
   Water + 1-(5-Phosphoribosyl)-ATP → proton + Diphosphate + 1-(5-Phosphoribosyl)-AMP  (cytosol)
   Genes: g.3863.peg.3005 and g.3863.peg.3348

3. phosphoribosyl-AMP cyclohydrolase, EC 3.5.4.19
   Water + 1-(5-Phosphoribosyl)-AMP → 1-(5-Phosphoribosyl)-5-[(5-phosphoribosylamino)methylideneamino]imidazole-4-carboxamide  (cytosol)
   Genes: g.3863.peg.3348 and g.3863.peg.3005

4. 1-(5-phosphoribosyl)-5-[(5-phosphoribosylamino)methylideneamino)imidazole-4-carboxamide isomerase, EC 5.3.1.16
   1-(5-Phosphoribosyl)-5-[(5-phosphoribosylamino)methylideneamino]imidazole-4-carboxamide ⇌ 5-[(5-phospho-1-deoxyribulos-1-ylamino)methylideneamino]-1-(5-phosphoribosyl)imidazole-4-carboxamide  (cytosol)
   Genes: g.3863.peg.3641

5. Imidazole-glycerol-3-phosphate synthase, EC 2.4.2.-, 4.1.3.-, 4.3.2.
   L-glutamine + 5-[(5-phospho-1-deoxyribulos-1-ylamino)methylideneamino]-1-(5-phosphoribosyl)imidazole-4-carboxamide → 5-Amino-1-(5-Phospho-D-ribosyl)imidazole-4-carboxamide + D-erythro-1-(Imidazol-4-yl)glycerol 3-phosphate + L-glutamate(1-) + proton  (cytosol)
   Genes: 996285.3.peg.4256

6. imidazoleglycerol-phosphate dehydratase, EC 4.2.1.19
   D-erythro-1-(Imidazol-4-yl)glycerol 3-phosphate → Water + 3-(Imidazol-4-yl)-2-oxopropyl phosphate  (cytosol)
   Genes: 996285.3.peg.4257

7. Histidinol-phosphate aminotransferase (EC 2.6.1.9)
   2-Oxoglutarate + L-Histidinol phosphate ⇌ L-glutamate(1-) + 3-(Imidazol-4-yl)-2-oxopropyl phosphate  (cytosol)
   Genes: 996285.3.peg.1017

8. formimidoylglutamase, EC 3.5.3.8
   N-Formimidoyl-L-glutamate + Water + proton → Formamide + L-glutamate(1-)  (cytosol)
   Genes: g.3863.peg.2620

9. histidinol-phosphatase, EC 3.1.3.15
   Water + L-Histidinol phosphate → L-Histidinol + hydrogenphosphate  (cytosol)
   Genes: 996285.3.peg.8

10. histidinol dehydrogenase, EC 1.1.1.23
   Water + L-Histidinol + 2 Nicotinamide adenine dinucleotide → 3 proton + L-histidine + 2 Nicotinamide adenine dinucleotide - reduced  (cytosol)
   Genes: 996285.3.peg.1016 or 996285.3.peg.396

11. Histidine Decarboxylase, EC 4.1.1.22, 4.1.1.28
   proton + L-histidine → carbon dioxide + histamium  (cytosol)
   Genes: g.3863.peg.2072

12. L-histidinol:NAD+ oxidoreductase
   L-Histidinol + Nicotinamide adenine dinucleotide ⇌ proton + L-Histidinal + Nicotinamide adenine dinucleotide - reduced  (cytosol)
   Genes: g.3863.peg.647 or g.3863.peg.647

13. L-histidinal:NAD+ oxidoreductase
   Water + L-Histidinal + Nicotinamide adenine dinucleotide → 2 proton + L-histidine + Nicotinamide adenine dinucleotide - reduced  (cytosol)
   Genes: g.3863.peg.647 or g.3863.peg.647

14. Imidazole Acetaldeyde Dehydrogenase, EC 1.2.1.3
   Water + imidazole-4-acetaldehyde + Nicotinamide adenine dinucleotide → 2 proton + imidazol-4-ylacetate + Nicotinamide adenine dinucleotide - reduced  (cytosol)
   Genes: g.3863.peg.3433 or g.3863.peg.1025 or g.3863.peg.3552

15. iad[c] amidohydrolase
   Water + Indole-3-acetamide → indole-3-acetate + Ammonium  (cytosol)
   Genes: g.3863.peg.287

Genes: 996285.3.peg.1015, 996285.3.peg.3761, 996285.3.peg.4254, g.3863.peg.2620, g.3863.peg.2072, 996285.3.peg.1016, 996285.3.peg.396, g.3863.peg.647, 996285.3.peg.8, 996285.3.peg.1017, 996285.3.peg.4256, 996285.3.peg.4257, g.3863.peg.3433, g.3863.peg.1025, g.3863.peg.3552, g.3863.peg.287, g.3863.peg.3348, g.3863.peg.3005, g.3863.peg.3641